One subsystem of SRR9205836.asm1 (Gibbons-Lab/2021_microbiome_course_data), a genome-scale metabolic model of an organism or community that the file does not name: 10 reactions and 5 genes.
The model file names no subsystems; reactions are grouped by the subsystem or pathway that their identifiers have in BiGG, VMH, KEGG or MetaCyc, so a group may be only a fragment of its pathway.

1. L-arginine transport via ABC system, EC 3.6.3.21
   L-Arginine [extracellular space] + ATP [cytosol] + H2O [cytosol] -> ADP [cytosol] + L-Arginine [cytosol] + H+ [cytosol] + Phosphate [cytosol]
   Genes: k141_41_669 or k141_44_259 or k141_44_355

2. L-asparagine transport via ABC system
   L-Asparagine [extracellular space] + ATP [cytosol] + H2O [cytosol] -> ADP [cytosol] + L-Asparagine [cytosol] + H+ [cytosol] + Phosphate [cytosol]
   Genes: k141_41_669 or k141_44_355

3. Glycine transport via ABC system
   ATP [cytosol] + Glycine [extracellular space] + H2O [cytosol] -> ADP [cytosol] + Glycine [cytosol] + H+ [cytosol] + Phosphate [cytosol]
   Genes: k141_41_669 or k141_44_355

4. L-lysine transport via ABC system, EC 3.6.3.21
   ATP [cytosol] + H2O [cytosol] + L-Lysine [extracellular space] -> ADP [cytosol] + H+ [cytosol] + L-Lysine [cytosol] + Phosphate [cytosol]
   Genes: k141_41_669 or k141_44_355

5. NAabc
   ATP [cytosol] + H2O [cytosol] + Sodium [extracellular space] -> ADP [cytosol] + H+ [cytosol] + Sodium [cytosol] + Phosphate [cytosol]
   Genes: k141_8_104

6. PHEabc
   ATP [cytosol] + H2O [cytosol] + L-Phenylalanine [extracellular space] -> ADP [cytosol] + H+ [cytosol] + L-Phenylalanine [cytosol] + Phosphate [cytosol]
   Genes: k141_41_669 or k141_44_355

7. L-serine transport via ABC system
   ATP [cytosol] + H2O [cytosol] + L-Serine [extracellular space] -> ADP [cytosol] + H+ [cytosol] + Phosphate [cytosol] + L-Serine [cytosol]
   Genes: k141_41_669 or k141_44_355

8. L-threonine transport via ABC system
   ATP [cytosol] + H2O [cytosol] + L-Threonine [extracellular space] -> ADP [cytosol] + H+ [cytosol] + Phosphate [cytosol] + L-Threonine [cytosol]
   Genes: k141_41_669 or k141_44_355 or k141_48_51

9. TRPabc
   ATP [cytosol] + H2O [cytosol] + L-Tryptophan [extracellular space] -> ADP [cytosol] + H+ [cytosol] + Phosphate [cytosol] + L-Tryptophan [cytosol]
   Genes: k141_41_669 or k141_44_355

10. TYRabc
   ATP [cytosol] + H2O [cytosol] + L-Tyrosine [extracellular space] -> ADP [cytosol] + H+ [cytosol] + Phosphate [cytosol] + L-Tyrosine [cytosol]
   Genes: k141_41_669 or k141_44_355

Genes: k141_41_669, k141_44_259, k141_44_355, k141_8_104, k141_48_51

Subsystem: ATP-driven transport